N-Glycan biosynthesis in Owenweeksia hongkongensis (strain DSM 17368 / JCM 12287 / NRRL B-23963)
Subsystem of Path2Models BMID000000140844, a genome-scale metabolic model of Owenweeksia hongkongensis (strain DSM 17368 / JCM 12287 / NRRL B-23963). It holds 1 reaction and 1 gene.
The model assigns no subsystems; reactions are grouped by the KEGG pathway of their KEGG reaction, so a group may be only a fragment of its pathway. Arrows are two-way because the pipeline did not curate directions.

- H(+) + GDP-alpha-D-mannose + Dolichyl phosphate <-> Dolichyl phosphate D-mannose + GDP(2-) in the intracellular. GDPmannose:dolichyl-phosphate O-beta-D-mannosyltransferase (EC 2.4.1.83), encoded by Oweho_1969.